One subsystem of AGORA2 Campylobacter coli LMG 9860, a genome-scale metabolic model of Campylobacter coli LMG 9860, version 2.01: 3 reactions and 3 genes.

- ATP + Dimethylallyl diphosphate + proton ⇌ Isopentenyladenosine-5-triphosphate + Diphosphate in the cytosol. 2-Isopentenyl-diphosphate:ATP delta2-isopentenyltransferase, encoded by WP_002786114.1 or CCO88_RS06340.
- O-Acetyl-L-serine + trans-Zeatin ⇌ Acetate + proton + Lupinate in the cytosol. O-Acetyl-L-serine acetate-lyase (adding N6-substituted adenine), encoded by WP_002781555.1.
- ADP + Dimethylallyl diphosphate + proton ⇌ Isopnetenyladenosine-5-diphosphate + Diphosphate in the cytosol. 2-Isopentenyl-diphosphate:ADP delta2-isopentenyltransferase, encoded by WP_002786114.1 or CCO88_RS06340.

Genes: WP_002786114.1, CCO88_RS06340, WP_002781555.1

Subsystem: Zeatin biosynthesis